Cardiolipin Biosynthesis CL(i-15:0/i-16:0/i-18:0/18:2(9Z,11Z)) (PW604518)

Organism: Bos taurus
Category: Metabolic
Propagated by homology from PW466120

Summary:
Cardiolipin (CL) is an important component of the inner mitochondrial membrane where it constitutes about 20% of the total lipid composition. It is essential for the optimal function of numerous enzymes that are involved in mitochondrial energy metabolism (Wikipedia). Cardiolipin biosynthesis occurs mainly in the mitochondria, but there also exists an alternative synthesis route for CDP-diacylglycerol that takes place in the endoplasmic reticulum. This second route may supplement this pathway. All membrane-localized enzymes are coloured dark green in the image. First, dihydroxyacetone phosphate (or glycerone phosphate) from glycolysis is used by the cytosolic enzyme glycerol-3-phosphate dehydrogenase [NAD(+)] to synthesize sn-glycerol 3-phosphate. Second, the mitochondrial outer membrane enzyme glycerol-3-phosphate acyltransferase esterifies an acyl-group to the sn-1 position of sn-glycerol 3-phosphate to form 1-acyl-sn-glycerol 3-phosphate (lysophosphatidic acid or LPA). Third, the enzyme 1-acyl-sn-glycerol-3-phosphate acyltransferase converts LPA into phosphatidic acid (PA or 1,2-diacyl-sn-glycerol 3-phosphate) by esterifying an acyl-group to the sn-2 position of the glycerol backbone. PA is then transferred to the inner mitochondrial membrane to continue cardiolipin synthesis. Fourth, magnesium-dependent phosphatidate cytidylyltransferase catalyzes the conversion of PA into CDP-diacylglycerol. Fifth, CDP-diacylglycerol--glycerol-3-phosphate 3-phosphatidyltransferase synthesizes phosphatidylglycerophosphate (PGP). Sixth, phosphatidylglycerophosphatase and protein-tyrosine phosphatase dephosphorylates PGP to form phosphatidylglycerol (PG). Last, cardiolipin synthase catalyzes the synthesis of cardiolipin by transferring a phosphatidyl group from a second CDP-diacylglycerol to PG. It requires a divalent metal cation cofactor.

Proteins:
Glycerol-3-phosphate dehydrogenase [NAD(+)], cytoplasmic (GPD1, Q5EA88); Glycerol-3-phosphate dehydrogenase [NAD(+)], cytoplasmic (GPD1, Q2HJE6); Phosphatidate cytidylyltransferase 2 (CDS2, A0JNC1); CDP-diacylglycerol--glycerol-3-phosphate 3-phosphatidyltransferase, mitochondrial (PGS1, Q2KJ28); Glycerol-3-phosphate acyltransferase; 1-Acyl-sn-glycerol-3-phosphate acyltransferase epsilon; Phosphatidylglycerophosphatase and protein-tyrosine phosphatase 1; Cardiolipin synthase

Genes in the diagram:
GPAM, AGPAT4, PTPMT1, CRLS1

Metabolites:
CDP-DG(i-15:0/i-16:0); CDP-DG(i-18:0/18:2(9Z,11Z)); Coenzyme A; Cytidine monophosphate; Cytidine triphosphate; Dihydroxyacetone phosphate; Glycerol 3-phosphate; Hydrogen Ion; Isohexadecanoyl-CoA; Isopentadecanoyl-CoA; LysoPA(i-15:0/0:0); NAD; NADH; PG(16:0/16:0); Phosphate; Pyrophosphate; Water

Reactions among these elements:
1. Dihydroxyacetone phosphate + NADH => Glycerol 3-phosphate + NAD; enzyme: Glycerol-3-phosphate dehydrogenase [NAD(+)], cytoplasmic (GPD1)
2. Isopentadecanoyl-CoA + Glycerol 3-phosphate => Coenzyme A + LysoPA(i-15:0/0:0); enzyme: Glycerol-3-phosphate acyltransferase